AGORA2 Helicobacter pylori HP116Bi: Tyrosine metabolism
Organism: Helicobacter pylori HP116Bi
7 reactions and 10 genes.
Reactions are grouped by the subsystem they have in other AGORA2 strains.

1. 3, 4-Dihydroxyphenylethyleneglycol:NAD+ Oxidoreductase (34DHOXPEGOX), EC 1.1.1.1
   3,4-Dihydroxymandelaldehyde + H+ + NADH ⇌ 3,4-Dihydroxyphenylethyleneglycol + NAD+  (cytoplasm)
   Genes: HMPREF1437_RS03940 or WP_025450515.1 or HMPREF1437_RS10360 or WP_025450362.1
   Rhea 31150; KEGG R04880; MetaNetX MNXR94833

2. Arogenate dehydrogenase (NAD+) (L_AROND), EC 1.3.1.43
   L-Arogenate + NAD+ ⇌ CO2 + NADH + L-tyrosine  (cytoplasm)
   Genes: 1159065.3.740_24.peg
   MetaNetX MNXR7251

3. Tyrosine Transaminase (TYRTA), EC 2.6.1.1, 2.6.1.5, 2.6.1.57, 2.6.1.9
   2-Oxoglutarate + L-tyrosine ⇌ 3-(4-hydroxyphenyl)pyruvate + L-glutamate  (cytoplasm)
   Genes: 1159065.3.102_21.peg
   KEGG R00734; MetaNetX MNXR105000

4. 3-Maleylpyruvate cis-trans-isomerase (MPTI)
   Maleylpyruvate ⇌ 3-Fumarylpyruvate  (cytoplasm)
   Genes: WP_025450403.1

5. prephenate dehydrogenase (PPND), EC 1.3.1.12
   NAD+ + Prephenate → 3-(4-hydroxyphenyl)pyruvate + CO2 + NADH  (cytoplasm)
   Genes: 1159065.3.740_24.peg
   MetaNetX MNXR4402

6. PrephenateNADP+ oxidoreductase(decarboxylating) (PPND2), EC 1.3.1.13
   NADP+ + Prephenate → 3-(4-hydroxyphenyl)pyruvate + CO2 + NADPH  (cytoplasm)
   Genes: HMPREF1437_RS08165 or WP_001981665.1
   MetaNetX MNXR4403

7. ATP:[protein]-L-tyrosine O-phosphotransferase (receptor-type) (PTPT)
   ATP + H+ + Protein tyrosine ⇌ Protein Tyrosine Phosphate + ADP  (cytoplasm)
   Genes: WP_001168595.1

Genes: HMPREF1437_RS03940, WP_025450515.1, HMPREF1437_RS10360, WP_025450362.1, 1159065.3.740_24.peg, WP_025450403.1, HMPREF1437_RS08165, WP_001981665.1, WP_001168595.1, 1159065.3.102_21.peg